SRR9275310.asm1 (Gibbons-Lab/2021_microbiome_course_data): Cysteine Metabolism
Organism: an organism or community that the file does not name
17 reactions and 27 genes.
The model file names no subsystems; reactions are grouped by the subsystem or pathway that their identifiers have in BiGG, VMH, KEGG or MetaCyc, so a group may be only a fragment of its pathway.

1. 3-sulfino-alanine transaminase (irreversible) (3SALATAi), EC 2.6.1.1
   3-Sulfino-L-alanine + 2-Oxoglutarate + H+ <=> 3-Sulfinopyruvate + L-Glutamate  (cytosol)
   Genes: k141_1103_72 or k141_728_15

2. Alanyl aminopeptidase (cys-gly) (AMPTASECG), EC 3.4.11.1, 3.4.11.2, 3.4.11.23, 3.4.13.-, 3.4.13.18
   Cys Gly + H2O => L-Cysteine + Glycine  (cytosol)
   Genes: k141_133_2 or k141_1411_3 or k141_691_24 or (k141_1793_30 and k141_1967_85)

3. Cysteine Desulfhydrase (CYSDS), EC 4.4.1.1, 4.4.1.28, 4.4.1.8
   L-Cysteine + H2O => Hydrogen sulfide + Ammonium + Pyruvate  (cytosol)
   Genes: k141_1103_170 or k141_1103_52 or k141_1867_49 or k141_553_3

4. Cysteine synthase (CYSS), EC 2.5.1.47, 2.5.1.65
   O-Acetyl-L-serine + Hydrogen sulfide => Acetate + L-Cysteine + H+  (cytosol)
   Genes: k141_1232_7 or k141_1867_49 or k141_1938_58

5. Cysteine desulfurase (CYSDSF)
   L-Cysteine <=> L-Alanine + Sulfur  (cytosol)
   Genes: k141_756_18

6. Cysteine transaminase (CYSTA), EC 2.6.1.1, 2.6.1.3
   2-Oxoglutarate + L-Cysteine => L-Glutamate + Mercaptopyruvate  (cytosol)
   Genes: k141_1103_72 or k141_728_15 or k141_749_40

7. Cysteine synthase (CYSS_2), EC 2.5.1.47, 2.5.1.65
   O-Acetyl-L-serine + Hydrogen sulfide => Acetate + L-Cysteine + H+  (cytosol)
   Genes: k141_1232_7

8. ASPA2
   3-Sulfino-L-alanine + 2-Oxoglutarate + H+ => 3-Sulfinopyruvate + L-Glutamate  (cytosol)
   Genes: k141_728_15

9. Sulfate adenyltransferase (SADT2), EC 2.7.7.4
   ATP + GTP + H2O + Sulfate => Adenosine 5'-phosphosulfate + GDP + Phosphate + Diphosphate  (cytosol)
   Genes: k141_1270_26 and k141_1270_27

10. Adenylyl-sulfate kinase (ADSK), EC 2.7.1.25
   Adenosine 5'-phosphosulfate + ATP => ADP + H+ + 3'-Phosphoadenylyl sulfate  (cytosol)
   Genes: k141_1270_26 or k141_1270_28 or (k141_1270_26 and k141_1270_27)

11. Phosphoadenylyl-sulfate reductase (thioredoxin) (PAPSR), EC 1.8.4.8
   3'-Phosphoadenylyl sulfate + Reduced thioredoxin => 2 H+ + Adenosine 3',5'-bisphosphate + Sulfite + Oxidized thioredoxin  (cytosol)
   Genes: k141_1745_118 or k141_1866_2 or k141_592_90

12. 3',5'-bisphosphate nucleotidase (BPNT), EC 3.1.3.7, 3.1.3.97
   H2O + Adenosine 3',5'-bisphosphate => AMP + Phosphate  (cytosol)
   Genes: k141_1270_30

13. Sulfite reductase (NADPH2) (SULR), EC 1.8.1.2
   5 H+ + 3 NADPH + Sulfite => 3 H2O + Hydrogen sulfide + 3 NADP+  (cytosol)
   Genes: k141_160_4 or k141_373_52

14. Serine O-acetyltransferase (SERAT), EC 2.3.1.30
   Acetyl-CoA + L-Serine <=> O-Acetyl-L-serine + CoA  (cytosol)
   Genes: k141_160_165 or k141_2061_13

15. Cysteine synthase  Thiosulfate (AHSERL4), EC 2.5.1.47, 2.5.1.49, 4.2.99.8
   O-Acetyl-L-serine + Reduced thioredoxin + Thiosulfate => Acetate + L-Cysteine + H+ + Sulfite + Oxidized thioredoxin  (cytosol)
   Genes: k141_1232_7 or k141_1867_49

16. O-acetyl-L-serine sulfhydrylase (SLCYSS), EC 2.5.1.47
   O-Acetyl-L-serine + Thiosulfate => Acetate + S-Sulfo-L-cysteine  (cytosol)
   Genes: k141_1232_7 or k141_573_13

17. S-sulfo-L-cysteine sulfite lyase (SCYSSL)
   2 Reduced glutathione + S-Sulfo-L-cysteine => L-Cysteine + Oxidized glutathione + H+ + Sulfite  (cytosol)

Genes: k141_1103_72, k141_728_15, k141_1270_26, k141_1270_28, k141_1270_27, k141_1232_7, k141_1867_49, k141_133_2, k141_1411_3, k141_691_24, k141_1793_30, k141_1967_85, k141_1270_30, k141_1103_170, k141_1103_52, k141_553_3, k141_756_18, k141_1938_58, k141_749_40, k141_1745_118, k141_1866_2, k141_592_90, k141_160_165, k141_2061_13, k141_573_13, k141_160_4, k141_373_52